AGORA2 Prevotella oralis HGA0225: Terpenoid backbone biosynthesis
Organism: Prevotella oralis HGA0225
16 reactions and 18 genes.
Reactions are grouped by the subsystem they have in other AGORA2 strains.

reaction | equation | compartment | EC | gene rule | PMID
DXPS: 1-deoxy-D-xylulose 5-phosphate synthase | Glyceraldehyde 3-phosphate + H+ + Pyruvate -> CO2 + 1-deoxy-D-xylulose 5-phosphate | cytoplasm | 4.1.3.37 | 1203550.3.1309.peg or 1203550.3.933.peg | -
DXPRIr: 1-deoxy-D-xylulose reductoisomerase, reversible | 1-deoxy-D-xylulose 5-phosphate + H+ + NADPH <-> 2-C-methyl-D-erythritol 4-phosphate + NADP+ | cytoplasm | 1.1.1.267 | HMPREF1475_RS06025 or WP_004368798.1 | -
MEPCT: 2-C-methyl-D-erythritol 4-phosphate cytidylyltransferase | 2-C-methyl-D-erythritol 4-phosphate + CTP + H+ -> 4-(cytidine 5-diphospho)-2-C-methyl-D-erythritol + Diphosphate | cytoplasm | 2.7.7.60 | HMPREF1475_RS05575 or HMPREF1475_RS05920 or WP_004368689.1 or WP_004368775.1 | -
CDPMEK: 4-(cytidine 5-diphospho)-2-C-methyl-D-erythritol kinase | 4-(cytidine 5-diphospho)-2-C-methyl-D-erythritol + ATP -> 2-phospho-4-(cytidine 5-diphospho)-2-C-methyl-D-erythritol + ADP + H+ | cytoplasm | 2.7.1.148 | HMPREF1475_RS01295 | -
MECDPS: 2-C-methyl-D-erythritol 2,4-cyclodiphosphate synthase | 2-phospho-4-(cytidine 5-diphospho)-2-C-methyl-D-erythritol -> 2-C-methyl-D-erythritol 2,4-cyclodiphosphate + CMP | cytoplasm | 4.6.1.12 | HMPREF1475_RS05590 or WP_004368692.1 | -
MECDPDH2: 2C-methyl-D-erythritol 2,4 cyclodiphosphate dehydratase | 2-C-methyl-D-erythritol 2,4-cyclodiphosphate + NADH -> 1-hydroxy-2-methyl-2-(E)-butenyl 4-diphosphate + H2O + NAD+ | cytoplasm | 1.17.7.1 | HMPREF1475_RS07435 | -
DMPPS: 1-hydroxy-2-methyl-2-(E)-butenyl 4-diphosphate reductase (dmpp) | 1-hydroxy-2-methyl-2-(E)-butenyl 4-diphosphate + H+ + NADH -> Dimethylallyl diphosphate + H2O + NAD+ | cytoplasm | 1.17.1.2 | HMPREF1475_RS09570 or WP_004368546.1 | -
DMPPS2r: 4-hydroxy-3-methylbut-2-enyl diphosphate reductase (NADP), reversible | 1-hydroxy-2-methyl-2-(E)-butenyl 4-diphosphate + H+ + NADPH <-> Dimethylallyl diphosphate + H2O + NADP+ | cytoplasm | 1.17.1.2 | HMPREF1475_RS09570 or WP_004368546.1 | -
LCNGDMAT: dimethylallyl-diphosphate:leachianone-G 2-dimethylallyltransferase | Dimethylallyl diphosphate + Leachianone G <-> Diphosphate + Sophoraflavanone G | cytoplasm | - | HMPREF1475_RS00355 or HMPREF1475_RS01595 | -
NGNDMAT: dimethylallyl-diphosphate:naringenin 8-dimethylallyltransferase | Dimethylallyl diphosphate + Naringenin <-> Flavaprenin + Diphosphate | cytoplasm | - | HMPREF1475_RS00115 | -
IPDPS: 1-hydroxy-2-methyl-2-(E)-butenyl 4-diphosphate reductase (ipdp) | 1-hydroxy-2-methyl-2-(E)-butenyl 4-diphosphate + H+ + NADH -> H2O + Isopentenyl diphosphate + NAD+ | cytoplasm | 1.17.1.2 | HMPREF1475_RS09570 or WP_004368546.1 | -
HETT: all-trans-Heptaprenyltransferase | all-trans-Heptaprenyl diphosphate + Isopentenyl diphosphate -> all-trans-Octaprenyl diphosphate + Diphosphate | cytoplasm | 2.5.1.90 | - | -
HEXTT: trans-hexaprenyltranstransferase | all-trans-Hexaprenyl diphosphate + Isopentenyl diphosphate -> all-trans-Heptaprenyl diphosphate + Diphosphate | cytoplasm | 2.5.1.30 | - | -
IPFPHS: Hexaprenyl-pyrophosphate-synthase | Farnesyl diphosphate + 3 Isopentenyl diphosphate -> all-trans-Hexaprenyl diphosphate + 3 Diphosphate | cytoplasm | 2.5.1.83 | - | -
IPDPS2: isopentenyl-diphosphateNAD(P)+ oxidoreductase | 1-hydroxy-2-methyl-2-(E)-butenyl 4-diphosphate + H+ + NADPH -> H2O + Isopentenyl diphosphate + NADP+ | cytoplasm | 1.17.1.2 | HMPREF1475_RS09570 or WP_004368546.1 | -
PCYSOR: S-prenyl-L-cysteine:oxygen oxidoreductase | H2O + O2 + Prenyl-L-cysteine -> L-cysteine + Hydrogen peroxide + Prenal | cytoplasm | - | WP_004368549.1 | -